One subsystem of Path2Models BMID000000141231, a genome-scale metabolic model of Bifidobacterium dentium (strain ATCC 27534 / DSM 20436 / JCM 1195 / Bd1): 9 reactions and 9 genes.
The model assigns no subsystems; reactions are grouped by the KEGG pathway of their KEGG reaction, so a group may be only a fragment of its pathway. Arrows are two-way because the pipeline did not curate directions.

- 3-oxopropanoate + L-glutamate <=> beta-alanine zwitterion + 2-oxoglutarate in the intracellular. beta-alanine:2-oxoglutarate aminotransferase (EC 2.6.1.19, 2.6.1.55), encoded by BDP_2142.
- 3-oxopropanoate + L-alanine zwitterion <=> beta-alanine zwitterion + pyruvate in the intracellular. L-Alanine:3-oxopropanoate aminotransferase (EC 2.6.1.18), encoded by BDP_2142.
- H(+) + NADH(2-) + (S)-lactaldehyde <=> propane-1,2-diol + NAD(+) in the intracellular. Propane-1,2-diol:NAD+ oxidoreductase (EC 1.1.1.77), encoded by BDP_0538.
- ATP + propionate <=> propanoyl phosphate + ADP in the intracellular. ATP:propanoate phosphotransferase (EC 2.7.2.1, 2.7.2.15), encoded by BDP_1008.
- CoA + propanoyl phosphate <=> propionyl-CoA(4-) + phosphate in the intracellular. propanoyl-CoA:phosphate propanoyltransferase (EC 2.3.1.8, 2.3.1.n10), encoded by BDP_1007.
- formate + propionyl-CoA(4-) <=> CoA + 2-oxobutanoate in the intracellular. propanoyl-CoA:formate C-propanoyltransferase (EC 2.3.1.54), encoded by BDP_1376.
- H(+) + malonyl-CoA(5-) + ADP + phosphate <=> acetyl-CoA(4-) + ATP + bicarbonate in the intracellular. Acetyl-CoA:carbon-dioxide ligase (ADP-forming) (EC 6.4.1.2), encoded by BDP_0107 or BDP_0360.
- ADP + phosphate + succinyl-CoA(5-) <=> CoA + succinate(2-) + ATP in the intracellular. Succinate:CoA ligase (ADP-forming) (EC 6.2.1.4, 6.2.1.5), encoded by BDP_1171 or BDP_1172.
- H(+) + CoA + succinate(2-) + GTP <=> GDP(2-) + phosphate + succinyl-CoA(5-) in the intracellular. Succinate:CoA ligase (GDP-forming) (EC 6.2.1.4), encoded by BDP_1171 or BDP_1172.

Subsystem: Propanoate metabolism